Valine, leucine and isoleucine degradation in an organism or community that the file does not name
Subsystem of Bacteroides_carvme_arul (Aruldoss-Immanuel/Community_model), a genome-scale metabolic model of an organism or community that the file does not name. It holds 6 reactions and 4 genes.
The model file names no subsystems; reactions are grouped by the subsystem or pathway that their identifiers have in BiGG, VMH, KEGG or MetaCyc, so a group may be only a fragment of its pathway.

1. 2 Methylprop 2 enoyl CoA  2 Methylbut 2 enoyl CoA, EC 4.2.1.17
   Trans-2-Methylbut-2-enoyl-CoA + H2O → (S)-3-Hydroxy-2-methylbutyryl-CoA  (cytosol)
   Rhea 31119, 31120; KEGG R04204; MetaNetX MNXR97894

2. 3 hydroxyacyl CoA dehydrogenase  2 Methylacetoacetyl CoA, EC 1.1.1.178, 1.1.1.35
   (S)-3-Hydroxy-2-methylbutyryl-CoA + NAD+ ⇌ 2-Methyl-3-acetoacetyl-CoA + H+ + NADH  (cytosol)
   Genes: QMW86141_1
   Rhea 13281, 13282; KEGG R04203; MetaNetX MNXR100550

3. 2-Methylacetyl-CoA thiolase, EC 2.3.1.16, 2.3.1.9
   2-Methyl-3-acetoacetyl-CoA + CoA → Acetyl-CoA + Propanoyl-CoA  (cytosol)
   Rhea 30719, 30720; KEGG R00927; MetaNetX MNXR95195

4. 2-oxoisovalerate dehydrogenase (acylating; 4-methyl-2-oxopentaoate), EC 1.2.1.25
   4-Methyl-2-oxopentanoate + CoA + NAD+ ⇌ CO2 + Isovaleryl-CoA + NADH  (cytosol)
   Genes: QMW85594_1 or QMW87369_1 or (QMW87368_1 and QMW87369_1) or (QMW85594_1 and QMW87368_1 and QMW87369_1)
   Rhea 25177, 25178; KEGG R01651; MetaNetX MNXR102172

5. 2-oxoisovalerate dehydrogenase (acylating; 3-methyl-2-oxobutanoate), EC 1.2.1.25
   3-Methyl-2-oxobutanoate + CoA + NAD+ → CO2 + Isobutyryl-CoA + NADH  (cytosol)
   Genes: QMW85594_1 or QMW87369_1 or (QMW87368_1 and QMW87369_1) or (QMW85594_1 and QMW87368_1 and QMW87369_1)
   Rhea 13997, 13998; KEGG R01210; MetaNetX MNXR102173

6. 2-oxoisovalerate dehydrogenase (acylating; 3-methyl-2-oxopentanoate), EC 1.2.1.25
   (S)-3-Methyl-2-oxopentanoate + CoA + NAD+ → 2-Methylbutanoyl-CoA + CO2 + NADH  (cytosol)
   Genes: QMW85594_1 or QMW87369_1 or (QMW87368_1 and QMW87369_1) or (QMW85594_1 and QMW87368_1 and QMW87369_1)
   Rhea 30907, 30908; MetaNetX MNXR102174